# Cardiolipin Biosynthesis CL(20:3(11Z,14Z,17Z)/14:0/20:2(11Z,14Z)/20:2(11Z,14Z)) (SMP0672038)

Organism: Rattus norvegicus
Category: Metabolite Pathway / Metabolic
Propagated by homology from SMP0229080

## Description
Cardiolipin (CL) is an important component of the inner mitochondrial membrane where it constitutes about 20% of the total lipid composition. It is essential for the optimal function of numerous enzymes that are involved in mitochondrial energy metabolism (Wikipedia). Cardiolipin biosynthesis occurs mainly in the mitochondria, but there also exists an alternative synthesis route for CDP-diacylglycerol that takes place in the endoplasmic reticulum. This second route may supplement this pathway. All membrane-localized enzymes are coloured dark green in the image. First, dihydroxyacetone phosphate (or glycerone phosphate) from glycolysis is used by the cytosolic enzyme glycerol-3-phosphate dehydrogenase [NAD(+)] to synthesize sn-glycerol 3-phosphate. Second, the mitochondrial outer membrane enzyme glycerol-3-phosphate acyltransferase esterifies an acyl-group to the sn-1 position of sn-glycerol 3-phosphate to form 1-acyl-sn-glycerol 3-phosphate (lysophosphatidic acid or LPA). Third, the enzyme 1-acyl-sn-glycerol-3-phosphate acyltransferase converts LPA into phosphatidic acid (PA or 1,2-diacyl-sn-glycerol 3-phosphate) by esterifying an acyl-group to the sn-2 position of the glycerol backbone. PA is then transferred to the inner mitochondrial membrane to continue cardiolipin synthesis. Fourth, magnesium-dependent phosphatidate cytidylyltransferase catalyzes the conversion of PA into CDP-diacylglycerol. Fifth, CDP-diacylglycerol--glycerol-3-phosphate 3-phosphatidyltransferase synthesizes phosphatidylglycerophosphate (PGP). Sixth, phosphatidylglycerophosphatase and protein-tyrosine phosphatase dephosphorylates PGP to form phosphatidylglycerol (PG). Last, cardiolipin synthase catalyzes the synthesis of cardiolipin by transferring a phosphatidyl group from a second CDP-diacylglycerol to PG. It requires a divalent metal cation cofactor.

## References
PMID 15057822, PMID 22673903, PMID 15489334, PMID 15632090